AGORA2 Pseudomonas aeruginosa 152504: Purine catabolism
Organism: Pseudomonas aeruginosa 152504
12 reactions and 15 genes.
Reactions are grouped by the subsystem they have in other AGORA2 strains.

reaction | equation | compartment | EC | gene rule | PMID
5aizc decarboxylase | 5-amino-1-(5-phospho-D-ribosyl)imidazole-4-carboxylate + H+ => 5-amino-1-(5-phospho-D-ribosyl)imidazole + CO2 | cytoplasm | 4.1.1.21 | (PA15_RS19815 and PA15_RS19820) or PA15_RS19815 or PA15_RS19820 | -
Adenosine Deaminase | Adenosine + H2O + H+ => Inosine + Ammonium | cytoplasm | 3.5.4.4 | PA15_RS21140 or PA15_RS18980 | -
Purine-Nucleoside Phosphorylase (Inosine) | Inosine + phosphate <=> Hypoxanthine + alpha-D-Ribose 1-phosphate | cytoplasm | 2.4.2.1, 2.4.2.15 | PA15_RS15850 | -
Purine-Nucleoside Phosphorylase (Deoxyinosine) | Deoxyinosine + phosphate <=> 2-Deoxy-D-ribose 1-phosphate + Hypoxanthine | cytoplasm | 2.4.2.1, 2.4.2.4 | PA15_RS15850 | -
Purine-Nucleoside Phosphorylase (Deoxyadenosine) | 2-deoxyadenosine + phosphate <=> 2-Deoxy-D-ribose 1-phosphate + Adenine | cytoplasm | 2.4.2.1 | PA15_RS15850 | -
Purine-Nucleoside Phosphorylase (Deoxyguanosine) | Deoxyguanosine + phosphate <=> 2-Deoxy-D-ribose 1-phosphate + Guanine | cytoplasm | 2.4.2.1, 2.4.2.4 | PA15_RS15850 | -
Guanine Deaminase | Guanine + H2O + H+ => Ammonium + Xanthine | cytoplasm | 3.5.4.3 | PA15_RS26020 or PA15_RS19055 or PA15_RS19015 | -
xanthine phosphoribosyltransferase | 5-Phospho-alpha-D-ribose 1-diphosphate + Xanthine => Diphosphate + Xanthosine 5-phosphate | cytoplasm | 2.4.2.22, 2.4.2.8 | PA15_RS21875 or PA15_RS20950 | -
Xanthine:NAD+ Oxidoreductase | H2O + NAD+ + Xanthine => H+ + NADH + Urate | cytoplasm | 1.17.1.4 | PA15_RS28315 or (PA15_RS26035 and PA15_RS26035 and PA15_RS26030) | -
Purine-Nucleoside Phosphorylase (Guanosine) | Guanosine + phosphate <=> Guanine + alpha-D-Ribose 1-phosphate | cytoplasm | 2.4.2.1, 2.4.2.15 | PA15_RS15850 | -
adenosine hydrolase | Adenosine + H2O => Adenine + D-ribose | cytoplasm | 3.2.2.8 | PA15_RS19010 | -
Allantoate amidinohydrolase | allantoate + H2O <=> (-)-Ureidoglycolate + Urea | cytoplasm | 3.5.3.4 | PA15_RS25990 | -

Genes: PA15_RS19815, PA15_RS19820, PA15_RS21140, PA15_RS18980, PA15_RS19010, PA15_RS25990, PA15_RS26020, PA15_RS19055, PA15_RS19015, PA15_RS15850, PA15_RS21875, PA15_RS20950, PA15_RS28315, PA15_RS26035, PA15_RS26030